One subsystem of 161899.3 (emmamglass/ProbioticsAndWomensHealth), a genome-scale metabolic model of Corynebacterium singulare: 7 reactions and 5 genes.
The model file names no subsystems; reactions are grouped by the subsystem or pathway that their identifiers have in BiGG, VMH, KEGG or MetaCyc, so a group may be only a fragment of its pathway.
The model names genes by KEGG entries, such as rhj:HZY79_12550. These are probably homologs, not this organism's own genes.

1. NAD-dependent threonine 4-phosphate dehydrogenase, EC 1.1.1.262
   4-(Phosphonooxy)-threonine + NAD <=> 2-Amino-3-oxo-4-phosphonooxybutyrate + NADH + H+  (cytosol)
   Genes: rhj:HZY79_12550

2. rxn05116
   H+ + 2-Amino-3-oxo-4-phosphonooxybutyrate => 3-Amino-2-oxopropyl phosphate + CO2  (cytosol)
   Genes: rhj:HZY79_12550

3. Rxnbwi-11.D, EC 2.7.1.35
   Pyridoxal + ATP <=> Pyridoxal phosphate + ADP + H+  (cytosol)
   Genes: rsk:RSKD131_0231 or csx:CSING_10010

4. 2.7.1.35 (Plastidal), EC 2.7.1.-
   Pyridoxol + ATP <=> Pyridoxine phosphate + ADP + H+  (cytosol)
   Genes: rsk:RSKD131_0231 or csx:CSING_10010

5. 2.7.1.35 (Plastidal)
   PM + ATP <=> Pyridoxamine phosphate + ADP + H+  (cytosol)
   Genes: rsk:RSKD131_0231 or csx:CSING_10010

6. O-Phospho-4-hydroxy-L-threonine phospho-lyase (adding water), EC 4.2.3.1
   H2O + 4-(Phosphonooxy)-threonine => 4-Hydroxy-L-threonine + Phosphate  (cytosol)
   Genes: csx:CSING_09490

7. O-Phospho-4-hydroxy-L-threonine:2-oxoglutarate aminotransferase, EC 2.6.1.52
   4-(Phosphonooxy)-threonine + 2-Oxoglutarate <=> 2-Oxo-3-hydroxy-4-phosphobutanoate + L-Glutamate  (cytosol)
   Genes: csx:CSING_04315

Subsystem: Vitamin B6 metabolism